One subsystem of Path2Models BMID000000142585, a genome-scale metabolic model of Mycobacterium tuberculosis CTRI-2: 29 reactions and 20 genes.
The model assigns no subsystems; reactions are grouped by the KEGG pathway of their KEGG reaction, so a group may be only a fragment of its pathway. Arrows are two-way because the pipeline did not curate directions.

1. L-serine hydro-lyase [adding 1-C-(indol-3-yl)glycerol 3-phosphate; L-tryptophan and glyceraldehyde-3-phosphate-forming], EC 4.2.1.20
   H2O + D-glyceraldehyde 3-phosphate + L-tryptophan zwitterion <=> L-serine + (1S,2R)-1-C-(indol-3-yl)glycerol 3-phosphate(2-)  (intracellular)
   Genes: MTCTRI2_1639 or MTCTRI2_1640

2. (1S,2R)-1-C-(indol-3-yl)glycerol 3-phosphate D-glyceraldehyde-3-phosphate-lyase, EC 4.1.2.8, 4.2.1.20
   indole + D-glyceraldehyde 3-phosphate <=> (1S,2R)-1-C-(indol-3-yl)glycerol 3-phosphate(2-)  (intracellular)
   Genes: MTCTRI2_1640

3. 1-(2-Carboxyphenylamino)-1-deoxy-D-ribulose-5-phosphate carboxy-lyase(cyclizing), EC 4.1.1.48
   H(+) + 1-(2-carboxylatophenylamino)-1-deoxy-D-ribulose 5-phosphate(3-) <=> CO(2) + H2O + (1S,2R)-1-C-(indol-3-yl)glycerol 3-phosphate(2-)  (intracellular)
   Genes: MTCTRI2_1638

4. prephenate hydro-lyase (decarboxylating; phenylpyruvate-forming), EC 1.3.1.12, 4.2.1.51, 4.2.1.91
   H(+) + prephenate <=> CO(2) + H2O + keto-phenylpyruvate  (intracellular)
   Genes: MTCTRI2_3917

5. L-arogenate hydro-lyase (decarboxylating; L-phenylalanine-forming), EC 4.2.1.51, 4.2.1.91
   H(+) + L-arogenate(1-) <=> CO(2) + H2O + L-phenylalanine  (intracellular)
   Genes: MTCTRI2_3917

6. Prephenate:NAD+ oxidoreductase(decarboxylating), EC 1.3.1.12, 1.3.1.43, 1.3.1.52
   prephenate + NAD(+) <=> NADH(2-) + CO(2) + 3-(4-hydroxyphenyl)pyruvate  (intracellular)
   Genes: MTCTRI2_3828

7. L-tyrosine:2-oxoglutarate aminotransferase, EC 2.6.1.1, 2.6.1.5, 2.6.1.57, 2.6.1.9
   2-oxoglutarate + L-tyrosine zwitterion <=> 3-(4-hydroxyphenyl)pyruvate + L-glutamate  (intracellular)
   Genes: MTCTRI2_1627 or MTCTRI2_2267 or MTCTRI2_3850

8. Prephenate:NADP+ oxidoreductase(decarboxylating), EC 1.3.1.13, 1.3.1.43
   CO(2) + 3-(4-hydroxyphenyl)pyruvate + NADPH <=> NADP(+) + prephenate  (intracellular)
   Genes: MTCTRI2_3828

9. Shikimate:NADP+ 3-oxidoreductase, EC 1.1.1.25, 1.1.1.282
   H(+) + NADPH + 3-Dehydroshikimate <=> NADP(+) + shikimate  (intracellular)
   Genes: MTCTRI2_2601

10. ATP:shikimate 3-phosphotransferase, EC 2.7.1.71
   H(+) + 3-phosphoshikimate + ADP <=> ATP + shikimate  (intracellular)
   Genes: MTCTRI2_2588

11. Shikimate:pyrroloquinoline-quinone 3-oxidoreductase, EC 1.1.5.8, 1.1.99.25
   3-Dehydroshikimate + pyrroloquinoline quinol(3-) <=> pyrroloquinoline quinone + shikimate  (intracellular)
   Genes: MTCTRI2_2601

12. shikimate:NAD+ 3-oxidoreductase, EC 1.1.1.-, 1.1.1.25, 1.1.1.282
   H(+) + NADH(2-) + 3-Dehydroshikimate <=> shikimate + NAD(+)  (intracellular)
   Genes: MTCTRI2_2601

13. L-phenylalanine:NAD+ oxidoreductase (deaminating), EC 1.4.1.20, 1.4.1.9
   H2O + NAD(+) + L-phenylalanine <=> H(+) + NADH(2-) + NH4(+) + keto-phenylpyruvate  (intracellular)
   Genes: MTCTRI2_1627 or MTCTRI2_2267 or MTCTRI2_3850

14. chorismate pyruvate-lyase (amino-accepting; anthranilate-forming), EC 4.1.3.27
   H(+) + anthranilate + H2O + pyruvate <=> NH4(+) + chorismate(2-)  (intracellular)
   Genes: MTCTRI2_1636

15. 5-O-(1-Carboxyvinyl)-3-phosphoshikimate phosphate-lyase (chorismate-forming), EC 4.2.3.5
   chorismate(2-) + phosphate <=> 5-O-(1-carboxylatovinyl)-3-phosphonatoshikimate  (intracellular)
   Genes: MTCTRI2_2589

16. Phosphoenolpyruvate:3-phosphoshikimate 5-O-(1-carboxyvinyl)-transferase, EC 2.5.1.19
   3-phosphoshikimate + phosphoenolpyruvate <=> 5-O-(1-carboxylatovinyl)-3-phosphonatoshikimate + phosphate  (intracellular)
   Genes: MTCTRI2_3294

17. Chorismate pyruvate-lyase (amino-accepting), EC 4.1.3.27
   H(+) + anthranilate + pyruvate + L-glutamate <=> chorismate(2-) + L-glutamine zwitterion  (intracellular)
   Genes: MTCTRI2_1636

18. Chorismate pyruvatemutase, EC 5.4.99.5
   chorismate(2-) <=> prephenate  (intracellular)
   Genes: MTCTRI2_0971 or MTCTRI2_1917

19. L-Phenylalanine:oxygen oxidoreductase (deaminating), EC 1.4.3.2
   H2O + dioxygen + L-phenylalanine <=> NH4(+) + keto-phenylpyruvate + hydrogen peroxide  (intracellular)
   Genes: MTCTRI2_1627 or MTCTRI2_2267 or MTCTRI2_3850

20. L-Tyrosine:oxygen oxidoreductase (deaminating), EC 1.4.3.2
   H(+) + H2O + dioxygen + L-tyrosine zwitterion <=> H(+) + NH4(+) + 3-(4-hydroxyphenyl)pyruvate + hydrogen peroxide  (intracellular)
   Genes: MTCTRI2_1627 or MTCTRI2_2267 or MTCTRI2_3850

21. L-tyrosine:pyruvate aminotransferase, EC 2.6.1.58
   pyruvate + L-tyrosine zwitterion <=> 3-(4-hydroxyphenyl)pyruvate + L-alanine zwitterion  (intracellular)
   Genes: MTCTRI2_1627 or MTCTRI2_2267 or MTCTRI2_3850

22. L-phenylalanine:pyruvate aminotransferase, EC 2.6.1.58
   pyruvate + L-phenylalanine <=> keto-phenylpyruvate + L-alanine zwitterion  (intracellular)
   Genes: MTCTRI2_1627 or MTCTRI2_2267 or MTCTRI2_3850

23. L-Phenylalanine:2-oxoglutarate aminotransferase, EC 2.6.1.1, 2.6.1.24, 2.6.1.42, 2.6.1.5, 2.6.1.57, 2.6.1.58, 2.6.1.60, 2.6.1.7, 2.6.1.9
   2-oxoglutarate + L-phenylalanine <=> keto-phenylpyruvate + L-glutamate  (intracellular)
   Genes: MTCTRI2_1627 or MTCTRI2_2267 or MTCTRI2_3850

24. L-serine hydro-lyase (adding indole; L-tryptophan-forming), EC 4.2.1.122, 4.2.1.20
   H2O + L-tryptophan zwitterion <=> indole + L-serine  (intracellular)
   Genes: MTCTRI2_1639 or MTCTRI2_1640

25. Phosphoenolpyruvate:D-erythrose-4-phosphate C-(1-carboxyvinyl)transferase (phosphate hydrolysing, 2-carboxy-2-oxoethyl-forming), EC 2.5.1.54, 4.1.2.15
   H2O + D-erythrose 4-phosphate(2-) + phosphoenolpyruvate <=> 7-phospho-2-dehydro-3-deoxy-D-arabino-heptonate + phosphate  (intracellular)
   Genes: MTCTRI2_2213

26. 2-Dehydro-3-deoxy-D-arabino-heptonate 7-phosphate phosphate-lyase (cyclyzing), EC 4.2.3.4, 4.6.1.3
   (-)-3-dehydroquinate + phosphate <=> 7-phospho-2-dehydro-3-deoxy-D-arabino-heptonate  (intracellular)
   Genes: MTCTRI2_2587

27. N-(5-Phospho-D-ribosyl)anthranilate:pyrophosphate phosphoribosyl-transferase, EC 2.4.2.18
   anthranilate + 5-phosphoribosyl diphosphate <=> diphosphate(3-) + N-(5-phosphonato-beta-D-ribosyl)anthranilate  (intracellular)
   Genes: MTCTRI2_2227

28. N-(5-Phospho-beta-D-ribosyl)anthranilate ketol-isomerase, EC 5.3.1.24
   N-(5-phosphonato-beta-D-ribosyl)anthranilate <=> 1-(2-carboxylatophenylamino)-1-deoxy-D-ribulose 5-phosphate(3-)  (intracellular)
   Genes: MTCTRI2_1630

29. 3-Dehydroquinate hydro-lyase, EC 4.2.1.10
   H2O + 3-Dehydroshikimate <=> (-)-3-dehydroquinate  (intracellular)
   Genes: MTCTRI2_2586

Genes: MTCTRI2_1639, MTCTRI2_1640, MTCTRI2_1627, MTCTRI2_2267, MTCTRI2_3850, MTCTRI2_2213, MTCTRI2_2589, MTCTRI2_1638, MTCTRI2_1630, MTCTRI2_2227, MTCTRI2_1636, MTCTRI2_0971, MTCTRI2_1917, MTCTRI2_3917, MTCTRI2_3828, MTCTRI2_3294, MTCTRI2_2588, MTCTRI2_2601, MTCTRI2_2586, MTCTRI2_2587

Subsystem: Phenylalanine, tyrosine and tryptophan biosynthesis